A KEGG organism pathway
Organism: Asticcacaulis sp. MM231 (Prokaryotes > Bacteria > Alphaproteobacteria > Asticcacaulis)
Derived from the reference map by orthology, which does not show that the pathway is active here.
Only part of this genome's gene assignments is listed here.

[Genes]
rpoA (MMA231_02781): DNA-directed RNA polymerase subunit alpha [K03040; EC 2.7.7.6]
rpoB (MMA231_02086): DNA-directed RNA polymerase subunit beta [K03043; EC 2.7.7.6]
rpoC (MMA231_02085): DNA-directed RNA polymerase subunit beta' [K03046; EC 2.7.7.6]
rpoZ (MMA231_02056): DNA-directed RNA polymerase subunit omega [K03060; EC 2.7.7.6]

Name of this pathway: RNA polymerase - Asticcacaulis sp. MM231
KEGG pathway astm03020
Class: Genetic Information Processing > Transcription
